One subsystem of 261299.0 (lanl/friendlyNets), a genome-scale metabolic model of Intestinibacter bartlettii: 35 reactions and 26 genes.
The model file names no subsystems; reactions are grouped by the subsystem or pathway that their identifiers have in BiGG, VMH, KEGG or MetaCyc, so a group may be only a fragment of its pathway.

1. ATP:cob(I)yrinic acid-a,c-diamide Cobeta-adenosyltransferase, EC 2.5.1.17
   Cob(I)yrinate diamide + ATP + H+ -> Triphosphate + Adenosyl cobyrinate diamide  (cytosol)
   Genes: UWO79900.1

2. adenosylcobyric acid synthase (glutamine-hydrolysing), EC 6.3.5.10
   4 H2O + 4 ATP + 4 L-Glutamine + Adenosyl cobyrinate diamide -> 4 ADP + 4 Phosphate + 4 L-Glutamate + 4 H+ + Adenosylcobyric acid  (cytosol)
   Genes: UWO80987.1

3. L-Glutamate:tRNA(Glu) ligase (AMP-forming), EC 6.1.1.17, 6.1.1.24
   tRNA-Glu + ATP + L-Glutamate -> L-Glutamyl-tRNA-Glu + PPi + AMP + H+  (cytosol)
   Genes: UWO81120.1

4. L-glutamate-semialdehyde: NADP+ oxidoreductase(L-glutamyl-tRNA(Glu)-forming), EC 1.2.1.70
   NADPH + H+ + L-Glutamyl-tRNA-Glu <-> NADP + L-Glutamate1-semialdehyde + tRNA-Glu  (cytosol)
   Genes: UWO80993.1

5. (S)-4-Amino-5-oxopentanoate 4,5-aminomutase, EC 5.4.3.8
   5-Aminolevulinate <-> L-Glutamate1-semialdehyde  (cytosol)
   Genes: UWO80992.1

6. adenosylcobyric acid:(R)-1-aminopropan-2-yl phosphate ligase, EC 6.3.1.10
   (R)-1-Aminopropan-2-yl phosphate + Adenosylcobyric acid + ATP -> Adenosyl cobinamide phosphate + ADP + Phosphate + H+  (cytosol)
   Genes: UWO80985.1

7. Adenosyl cobinamide phosphate guanyltransferase, EC 2.7.7.62
   GTP + Adenosyl cobinamide phosphate -> Adenosylcobinamide-GDP + PPi + H+  (cytosol)
   Genes: UWO80990.1

8. Adenosylcobalamin 5'-phosphate synthase, EC 2.7.8.26
   alpha-Ribazole + Adenosylcobinamide-GDP <-> Calomide + H+ + GMP  (cytosol)
   Genes: UWO80989.1

9. adenosylcobyric acid:(R)-1-aminopropan-2-ol ligase (ADP-forming), EC 6.3.1.10
   1-Aminopropan-2-ol + ATP + Adenosylcobyric acid -> ADP + Phosphate + H+ + Adenosyl cobinamide  (cytosol)
   Genes: UWO80985.1

10. Adenosyl cobinamide kinase, EC 2.7.1.156
   Adenosyl cobinamide + ATP -> ADP + H+ + Adenosyl cobinamide phosphate  (cytosol)
   Genes: UWO80990.1

11. rxn04413, EC 2.7.1.156
   GTP + Adenosyl cobinamide -> GDP + H+ + Adenosyl cobinamide phosphate  (cytosol)
   Genes: UWO80990.1

12. 5-aminolevulinate hydro-lyase (adding 5-aminolevulinate and cyclizing; porphobilinogen-forming), EC 4.2.1.24
   2 5-Aminolevulinate -> 2 H2O + H+ + Porphobilinogen  (cytosol)
   Genes: UWO80970.1

13. porphobilinogen:(4-[2-carboxyethyl]-3-[carboxymethyl]pyrrol-2-yl)methyltransferase (hydrolysing), EC 2.5.1.61, 4.3.1.8
   4 Porphobilinogen + H2O -> Hydroxymethylbilane + 4 NH3  (cytosol)
   Genes: UWO80972.1

14. Hydroxymethylbilane hydro-lyase(cyclizing), EC 4.2.1.75
   Hydroxymethylbilane <-> UroporphyrinogenIII + H2O  (cytosol)
   Genes: UWO80971.1

15. S-Adenosyl-L-methionine:uroporphyrin-III C-methyltransferase, EC 1.3.1.76
   Precorrin 2 + NAD <-> Sirohydrochlorin + NADH + 2 H+  (cytosol)
   Genes: UWO80969.1

16. sirohydrochlorin cobalt-lyase, EC 4.99.1.3
   Co2+ + Sirohydrochlorin <-> Cobalt-precorrin 2 + 2 H+  (cytosol)
   Genes: UWO80974.1

17. S-adenosyl-L-methionine:cobalt-factor-II C20-methyltransferase, EC 2.1.1.151
   S-Adenosyl-L-methionine + Cobalt-precorrin 2 <-> Cobalt-factor III + S-Adenosyl-homocysteine + H+  (cytosol)
   Genes: UWO80973.1

18. cobalt-precorrin-4 methyltransferase, EC 2.1.1.133
   S-Adenosyl-L-methionine + Cobalt-precorrin 4 <-> S-Adenosyl-homocysteine + Cobalt-precorrin 5 + H+  (cytosol)
   Genes: UWO80978.1

19. S-adenosyl-L-methionine:cobalt-precorrin-5B (C1)-methyltransferase, EC 2.1.1.195
   S-Adenosyl-L-methionine + Cobalt-precorrin 5B <-> Cobalt-precorrin 6 + S-Adenosyl-homocysteine + H+  (cytosol)
   Genes: UWO80981.1

20. precorrin-3B C17-methyltransferase, EC 2.1.1.131
   Cobalt-precorrin 3 + S-Adenosyl-L-methionine <-> S-Adenosyl-homocysteine + Cobalt-precorrin 4  (cytosol)
   Genes: UWO80976.1

21. rxn07588, EC 2.1.1.-, 2.1.1.132
   Cobalt-precorrin 6B + S-Adenosyl-L-methionine <-> S-Adenosyl-homocysteine + H+ + Cobalt-precorrin 7  (cytosol)
   Genes: UWO80979.1

22. S-adenosyl-L-methionine:cobalt-precorrin-7 C5-methyltransferase, EC 2.1.1.289
   S-Adenosyl-L-methionine + Cobalt-precorrin 7 <-> S-Adenosyl-homocysteine + H+ + Cobalt-precorrin 8  (cytosol)
   Genes: UWO80980.1

23. precorrin-8X methylmutase, EC 5.4.1.2, 5.4.99.60
   Cobalt-precorrin 8 + 2 H+ <-> Cobyrinate  (cytosol)
   Genes: UWO80982.1

24. cobyrinate:L-glutamine amido-ligase (ADP-forming), EC 6.3.5.11
   2 H2O + 2 ATP + 2 L-Glutamine + Cobyrinate -> Cob(II)yrinate diamide + 2 ADP + 2 Phosphate + 2 L-Glutamate + 2 H+  (cytosol)
   Genes: UWO80986.1

25. S-adenosyl-L-methionine:precorrin-7 C15-methyltransferase (C-12-decarboxylating), EC 2.1.1.196
   Cobalt-precorrin 7 + S-Adenosyl-L-methionine -> CO2 + S-Adenosyl-homocysteine + Cobalt-precorrin 8  (cytosol)
   Genes: UWO80980.1

26. precorrin-6A reductase, EC 1.3.1.54
   NADPH + H+ + Cobalt-precorrin 6 <-> NADP + Cobalt-precorrin 6B  (cytosol)
   Genes: UWO80975.1

27. cobalt-precorrin 5A acylhydrolase, EC 3.7.1.12
   H2O + Cobalt-precorrin 5 <-> Cobalt-precorrin 5B + Acetaldehyde  (cytosol)
   Genes: UWO80977.1

28. S-Adenosyl-L-methionine:uroporphyrin-III C-methyltransferase, EC 4.99.1.4
   Siroheme + 2 H+ <-> Sirohydrochlorin + Fe2+  (cytosol)
   Genes: UWO80969.1

29. ATP:cobinamide Cobeta-adenosyltransferase, EC 2.5.1.17
   Cobinamide + ATP + H+ -> Triphosphate + Adenosyl cobinamide  (cytosol)
   Genes: UWO79900.1

30. ATP:cob(I)alamin Co-beta-adenosyltransferase, EC 2.5.1.17
   ATP + Cbl -> Calomide + Triphosphate  (cytosol)
   Genes: UWO79900.1

31. ATP:L-threonine O-phosphotransferase, EC 2.7.1.-, 2.7.1.177
   ATP + L-Threonine -> ADP + H+ + L-Threonine phosphate  (cytosol)
   Genes: UWO80983.1

32. L-threonine-O-3-phosphate carboxy-lyase, EC 4.1.1.81
   L-Threonine phosphate + H+ -> CO2 + (R)-1-Aminopropan-2-yl phosphate  (cytosol)
   Genes: UWO80984.1

33. Nicotinate-nucleotide:dimethylbenzimidazole phospho-D-ribosyltransferase, EC 2.4.2.21
   Dimethylbenzimidazole + Nicotinate ribonucleotide <-> alpha-Ribazole 5'-phosphate + H+ + Niacin  (cytosol)
   Genes: UWO80991.1

34. alpha-ribazole 5-phosphate phosphatase, EC 3.1.3.73
   H2O + alpha-Ribazole 5'-phosphate -> Phosphate + alpha-Ribazole  (cytosol)

35. 7(1)-hydroxychlorophyll-a:NAD+ oxidoreductase, EC 1.1.1.294
   NAD + 7(1)-Hydroxychlorophyll a -> NADH + H+ + Chlorophyll b  (cytosol)

Subsystem: Porphyrin and chlorophyll metabolism